Arginine biosynthesis - Thermomonas sp. XSG
KEGG pathway thex00220
Organism: Thermomonas sp. XSG (Prokaryotes > Bacteria > other Gammaproteobacteria > Thermomonas)
The steps and any description are KEGG's general ones. This genome's genes are matched to them by orthology.
Only part of this genome's gene assignments is listed here.
Class: Metabolism > Amino acid metabolism

Ornithine biosynthesis, glutamate => ornithine (module M00028, complete in this genome)
Step 1: L-Glutamate => N-Acetyl-L-glutamate. Acetyl-CoA + L-Glutamate <=> CoA + N-Acetyl-L-glutamate (R00259, EC 2.3.1.1). Catalysed by bifunctional N-acetylglutamate synthase/kinase: ICG51_002538.
Step 2: N-Acetyl-L-glutamate => N-Acetyl-L-glutamate 5-phosphate. ATP + N-Acetyl-L-glutamate <=> ADP + N-Acetyl-L-glutamate 5-phosphate (R02649, EC 2.7.2.8). Catalysed by bifunctional N-acetylglutamate synthase/kinase: ICG51_002538.
Step 3: N-Acetyl-L-glutamate 5-phosphate => N-Acetyl-L-glutamate 5-semialdehyde. Reaction R03443.
Step 4: N-Acetyl-L-glutamate 5-semialdehyde => N-Acetylornithine. Reaction R02283.
Step 5: N-Acetylornithine => L-Ornithine. N-Acetylornithine + H2O <=> Acetate + L-Ornithine (R00669, EC 3.5.1.16). Catalysed by acetylornithine deacetylase: ICG51_002537.

Further reactions
  N-Acetyl-L-citrulline => L-Citrulline. N-Acetyl-L-citrulline + H2O <=> Acetate + L-Citrulline (R09107, EC 3.5.1.16). Catalysed by acetylornithine deacetylase: ICG51_002537.
  Ammonia => L-Glutamine. ATP + L-Glutamate + Ammonia <=> ADP + Orthophosphate + L-Glutamine (R00253, EC 6.3.1.2). Catalysed by glutamine synthetase: glnA (ICG51_001289).
  L-Glutamine => Carbamoyl phosphate. 2 ATP + L-Glutamine + HCO3- + H2O <=> 2 ADP + Orthophosphate + L-Glutamate + Carbamoyl phosphate (R00575, EC 6.3.5.5). Catalysed by carbamoyl-phosphate synthase large subunit: carB (ICG51_000182); carbamoyl-phosphate synthase small subunit: carA (ICG51_000183).
  L-Arginine => L-Ornithine + Urea. L-Arginine + H2O <=> L-Ornithine + Urea (R00551, EC 3.5.3.1). Catalysed by arginase: rocF (ICG51_001231).
  L-Glutamine => Ammonia. L-Glutamine + H2O <=> L-Glutamate + Ammonia (R00256, EC 6.3.5.5). Catalysed by carbamoyl-phosphate synthase large subunit: carB; carbamoyl-phosphate synthase small subunit: carA.
  2-Oxoglutarate => L-Glutamate. L-Alanine + 2-Oxoglutarate <=> Pyruvate + L-Glutamate (R00258, EC 2.6.1.2). Catalysed by alanine-synthesizing transaminase: ICG51_000954.

Modules complete in this genome
  Ornithine biosynthesis, glutamate => ornithine (M00028)
  Arginine biosynthesis, glutamate => acetylcitrulline => arginine (M00845)
